KBase model GCF_000006925.2: Streptomycin biosynthesis
Organism: Shigella flexneri 2a str. 301
6 reactions and 8 genes.
The model file names no subsystems; reactions are grouped by the subsystem or pathway that their identifiers have in BiGG, VMH, KEGG or MetaCyc, so a group may be only a fragment of its pathway.

1. dTTP:alpha-D-glucose-1-phosphate thymidylyltransferase, EC 2.7.7.24
   Glucose-1-phosphate + TTP <-> PPi + dTDPglucose  (cytosol)
   Genes: rfbA and rffH

2. dTDPglucose 4,6-hydro-lyase, EC 4.2.1.46
   dTDPglucose -> H2O + dTDP-4-oxo-6-deoxy-D-glucose  (cytosol)
   Genes: rfbB and rffG

3. dTDP-4-dehydro-6-deoxy-D-glucose 3,5-epimerase, EC 5.1.3.13
   dTDP-4-oxo-6-deoxy-D-glucose <-> dTDP-4-oxo-L-rhamnose  (cytosol)
   Genes: rfbC

4. dTDP-6-deoxy-L-mannose:NADP+ 4-oxidoreductase, EC 1.1.1.133
   NADP + dTDP-rhamnose <-> NADPH + H+ + dTDP-4-oxo-L-rhamnose  (cytosol)
   Genes: rfbD

5. 1D-myo-Inositol 3-phosphate phosphohydrolase, EC 3.1.3.25
   H2O + Inositol 3-phosphate -> Phosphate + L-Inositol  (cytosol)
   Genes: suhB

6. ATP:D-glucose 6-phosphotransferase, EC 2.7.1.1, 2.7.1.2
   ATP + D-Glucose <-> ADP + H+ + D-glucose-6-phosphate  (cytosol)
   Genes: glk